# Vitamin B6 metabolism - Escherichia coli K-12 MDS42
KEGG pathway ecok00750
Organism: Escherichia coli K-12 MDS42 (Prokaryotes > Bacteria > Enterobacteria > Escherichia)
Projected from a reference pathway through KEGG orthologs, so not all of it need apply to this organism.
Class: Metabolism > Metabolism of cofactors and vitamins

Pyridoxal phosphate biosynthesis, erythrose-4P => pyridoxal-P (module M00124, complete in this genome)
1. D-Erythrose 4-phosphate <=> 4-Phospho-D-erythronate. D-Erythrose 4-phosphate + NAD+ + H2O <=> 4-Phospho-D-erythronate + NADH + H+ (R01825, EC 1.2.1.72). Catalysed by D-erythrose 4-phosphate dehydrogenase: epd (ECMDS42_2427).
2. 4-Phospho-D-erythronate <=> 2-Oxo-3-hydroxy-4-phosphobutanoate. 4-Phospho-D-erythronate + NAD+ <=> 2-Oxo-3-hydroxy-4-phosphobutanoate + NADH + H+ (R04210, EC 1.1.1.290). Catalysed by erythronate-4-phosphate dehydrogenase: pdxB (ECMDS42_1891).
3. 2-Oxo-3-hydroxy-4-phosphobutanoate <=> O-Phospho-4-hydroxy-L-threonine. O-Phospho-4-hydroxy-L-threonine + 2-Oxoglutarate <=> 2-Oxo-3-hydroxy-4-phosphobutanoate + L-Glutamate (R05085, EC 2.6.1.52). Catalysed by phosphoserine aminotransferase: serC (ECMDS42_0759).
4. O-Phospho-4-hydroxy-L-threonine => 2-Amino-3-oxo-4-phosphonooxybutyrate. O-Phospho-4-hydroxy-L-threonine + NAD+ <=> 2-Amino-3-oxo-4-phosphonooxybutyrate + NADH + H+ (R05681, EC 1.1.1.262). Catalysed by 4-hydroxythreonine-4-phosphate dehydrogenase: pdxA (ECMDS42_0045).
5. 2-Amino-3-oxo-4-phosphonooxybutyrate => 3-Amino-2-oxopropyl phosphate. 2-Amino-3-oxo-4-phosphonooxybutyrate <=> 3-Amino-2-oxopropyl phosphate + CO2 (R07406, EC 1.1.1.262). Catalysed by 4-hydroxythreonine-4-phosphate dehydrogenase: pdxA.
6. 3-Amino-2-oxopropyl phosphate => Pyridoxine phosphate. 3-Amino-2-oxopropyl phosphate + 1-Deoxy-D-xylulose 5-phosphate <=> Pyridoxine phosphate + Orthophosphate + 2 H2O (R05838, EC 2.6.99.2). Catalysed by pyridoxine 5-phosphate synthase: pdxJ (ECMDS42_2109).
7. Pyridoxine phosphate => Pyridoxal phosphate. Pyridoxine phosphate + Oxygen <=> Hydrogen peroxide + Pyridoxal phosphate (R00278, EC 1.4.3.5). Catalysed by pyridoxamine 5'-phosphate oxidase: pdxH (ECMDS42_1309).

Further reactions
O-Phospho-4-hydroxy-L-threonine => 4-Hydroxy-L-threonine. O-Phospho-4-hydroxy-L-threonine + H2O <=> 4-Hydroxy-L-threonine + Orthophosphate (R05086, EC 4.2.3.1). Catalysed by threonine synthase: thrC (ECMDS42_0004).
Pyridoxal => Pyridoxal phosphate. ATP + Pyridoxal <=> ADP + Pyridoxal phosphate (R00174, EC 2.7.1.35). Catalysed by pyridoxine kinase: pdxY (ECMDS42_1307), pdxK (ECMDS42_1969).
Pyridoxal phosphate => Pyridoxal. Pyridoxal phosphate + H2O <=> Pyridoxal + Orthophosphate (R00173, EC 3.1.3.74). Catalysed by pyridoxal phosphatase: ybhA (ECMDS42_0616); sugar-phosphatase / pyridoxal phosphatase: yigL (ECMDS42_3266).
Pyridoxine <=> Pyridoxal. Pyridoxine + Oxygen <=> Pyridoxal + Hydrogen peroxide (R01711, EC 1.4.3.5). Catalysed by pyridoxamine 5'-phosphate oxidase: pdxH.
Pyridoxine => Pyridoxine phosphate. ATP + Pyridoxine <=> ADP + Pyridoxine phosphate (R01909, EC 2.7.1.35). Catalysed by pyridoxine kinase: pdxY, pdxK.
Pyridoxine phosphate => Pyridoxine. Pyridoxine + Orthophosphate <=> Pyridoxine phosphate + H2O (R01911, EC 3.1.3.74). Catalysed by sugar-phosphatase / pyridoxal phosphatase: yigL.
Pyridoxamine phosphate => Pyridoxal phosphate. Pyridoxamine phosphate + H2O + Oxygen <=> Pyridoxal phosphate + Ammonia + Hydrogen peroxide (R00277, EC 1.4.3.5). Catalysed by pyridoxamine 5'-phosphate oxidase: pdxH.
Pyridoxamine <=> Pyridoxal. Pyridoxamine + H2O + Oxygen <=> Pyridoxal + Ammonia + Hydrogen peroxide (R01710, EC 1.4.3.5). Catalysed by pyridoxamine 5'-phosphate oxidase: pdxH.
Pyridoxamine => Pyridoxamine phosphate. ATP + Pyridoxamine <=> ADP + Pyridoxamine phosphate (R02493, EC 2.7.1.35). Catalysed by pyridoxine kinase: pdxY, pdxK.

Modules complete in this genome
Pyridoxal phosphate biosynthesis, erythrose-4P => pyridoxal-P (M00124)
